AGORA 1.03 Lactobacillus iners DSM 13335: Ubiquinone and other terpenoid-quinone biosynthesis
Organism: Lactobacillus iners DSM 13335
5 reactions.

1. 2-octaprenyl-6-methoxyphenol hydroxylase (anaerobic) (OMPHHX3)
   2-Octaprenyl-6-methoxyphenol + 2 ATP + 3 H2O + NAD+ → 2-Octaprenyl-6-methoxy-1,4-benzoquinol + 2 ADP + 3 H+ + NADH + 2 phosphate  (cytosol)

2. 2-Octaprenyl-6-methoxy-benzoquinol methylase (OMBZLM), EC 2.1.1.201
   2-Octaprenyl-6-methoxy-1,4-benzoquinol + S-Adenosyl-L-methionine → 2-Octaprenyl-3-methyl-6-methoxy- 1,4-benzoquinol + S-Adenosyl-L-homocysteine + H+  (cytosol)

3. 2-Octaprenyl-3-methyl-6-methoxy-1,4-benzoquinol hydroxylase (anaerobic) (OMMBLHX3)
   2-Octaprenyl-3-methyl-6-methoxy- 1,4-benzoquinol + 2 ATP + 3 H2O + NAD+ → 2-Octaprenyl-3-methyl-5-hydroxy-6-methoxy-1,4-benzoquinol + 2 ADP + 3 H+ + NADH + 2 phosphate  (cytosol)

4. 3-Dimethylubiquinonol 3-methyltransferase (DMQMT), EC 2.1.1.64
   2-Octaprenyl-3-methyl-5-hydroxy-6-methoxy-1,4-benzoquinol + S-Adenosyl-L-methionine → S-Adenosyl-L-homocysteine + H+ + Ubiquinol-8  (cytosol)

5. 2-Octaprenylphenol hydroxylase (anaerobic) (OPHHX3)
   2-Octaprenylphenol + 2 ATP + 3 H2O + NAD+ → 2-Octaprenyl-6-hydroxyphenol + 2 ADP + 3 H+ + NADH + 2 phosphate  (cytosol)